Pathway: Shigellosis - Escherichia coli O157:H7 Sakai (EHEC)
KEGG pathway ecs05131
Organism: Escherichia coli O157:H7 Sakai (EHEC) (Prokaryotes > Bacteria > Enterobacteria > Escherichia)
Derived from the reference map by orthology, which does not show that the pathway is active here.
Class: Human Diseases > Infectious disease: bacterial

[Interactions and regulation (reference wiring, genes placed by orthology)]
alpha-D-Galactosyl-(1->4)-beta-D-galactosyl-(1->4)-beta-D-glucosyl-(1<->1)-ceramide activates stx2B/stx1B.
stx2B/stx1B dissociates from stx2A/stx1A.

[Genes]
fliC (ECs_2662): flagellin [K02406]
ECs_3718: type III secretion protein EprI [K03221]
escF (ECs_4552): T3SS structure protein EscF [K03221]
yadN (ECs_0145): fimbrial protein [K07345]
elfA (ECs_1021): laminin-binding fimbrin subunit [K07345]
ycbU (ECs_1026): fimbrial protein [K07345]
ECs_1280: major pilin protein [K07345]
fmlA (ECs_2113): type 1 fimbrial protein precursor [K07345]
yraH (ECs_4020): fimbrial-like adhesin protein [K07345]
lpfE (ECs_4426): fimbrial adhesin protein [K07345]
lpfA_1 (ECs_4431): fimbrial major protein precursor [K07345]
lpfA (ECs_4670): type 1 fimbrial protein [K07345]
fimA (ECs_5273): major type 1 subunit fimbrin [K07345]
stx2A (ECs_1205): Shiga toxin 2 subunit A [K11006]
stx1A (ECs_2974): Shiga toxin 1 subunit A [K11006]
stx2B (ECs_1206): Shiga toxin 2 subunit B [K11007]
stx1B (ECs_2973): Shiga toxin 1 subunit B [K11007]
espG (ECs_4590): T3SS secreted effector EspG [K12785]
espO1-1 (ECs_1567): secreted effector OspE [K13793]
espO1-2 (ECs_1821): secreted effector OspE [K13793]
eprJ (ECs_3717): type III secretion protein EprJ [K22487]
nleE (ECs_3858): T3SS secreted effector NleE [K23654]

[Modules complete in this genome]
EHEC pathogenicity signature, Shiga toxin (M00363)
